One subsystem of EMBL GEMs Actinomyces israelii DSM 43320, a genome-scale metabolic model of Actinomyces israelii DSM 43320: 23 reactions and 33 genes.
The model file names no subsystems; reactions are grouped by the subsystem or pathway that their identifiers have in BiGG, VMH, KEGG or MetaCyc, so a group may be only a fragment of its pathway.

1. Enolase, EC 4.2.1.11
   D-Glycerate 2-phosphate <=> H2O + Phosphoenolpyruvate  (cytosol)
   Genes: WP_043564333.1

2. Pyruvate kinase, EC 2.7.1.40
   ADP + H+ + Phosphoenolpyruvate => ATP + Pyruvate  (cytosol)
   Genes: WP_043557994.1 or WP_043563288.1

3. L-lactate dehydrogenase, EC 1.1.1.27
   L-Lactate + Nicotinamide adenine dinucleotide <=> H+ + Nicotinamide adenine dinucleotide - reduced + Pyruvate  (cytosol)
   Genes: WP_043563361.1

4. Phosphoenolpyruvate synthase, EC 2.7.9.2
   ATP + H2O + Pyruvate => AMP + 2 H+ + Phosphoenolpyruvate + Phosphate  (cytosol)
   Genes: WP_084682480.1

5. Glycine-cleavage complex, EC 1.8.1.4
   Nicotinamide adenine dinucleotide + Dihydrolipolprotein => H+ + Nicotinamide adenine dinucleotide - reduced + Lipoylprotein  (cytosol)

6. PEPCK re, EC 4.1.1.32
   GTP + Oxaloacetate => CO2 + GDP + Phosphoenolpyruvate  (cytosol)
   Genes: WP_043559922.1

7. Phosphoglycerate mutase, EC 5.4.2.12
   D-Glycerate 2-phosphate <=> 3-Phospho-D-glycerate  (cytosol)
   Genes: WP_043558315.1 or WP_043562358.1 or WP_043564356.1

8. Phosphoglycerate kinase, EC 2.7.2.3
   3-Phospho-D-glycerate + ATP <=> 3-Phospho-D-glyceroyl phosphate + ADP  (cytosol)
   Genes: WP_043562136.1

9. Glyceraldehyde-3-phosphate dehydrogenase, EC 1.2.1.59
   Glyceraldehyde 3-phosphate + Nicotinamide adenine dinucleotide + Phosphate <=> 3-Phospho-D-glyceroyl phosphate + H+ + Nicotinamide adenine dinucleotide - reduced  (cytosol)
   Genes: WP_043562134.1

10. Fructose 6-phosphate aldolase, EC 4.1.2
   D-Fructose 6-phosphate <=> Dihydroxyacetone + Glyceraldehyde 3-phosphate  (cytosol)
   Genes: WP_043564900.1

11. Fructose-bisphosphate aldolase, EC 4.1.2.13
   D-Fructose 1,6-bisphosphate <=> Dihydroxyacetone phosphate + Glyceraldehyde 3-phosphate  (cytosol)
   Genes: WP_043559930.1 or WP_043563424.1 or WP_043563762.1

12. Triose-phosphate isomerase, EC 5.3.1.1
   Dihydroxyacetone phosphate <=> Glyceraldehyde 3-phosphate  (cytosol)
   Genes: WP_043562136.1 or WP_043562138.1

13. Fructose-bisphosphatase, EC 3.1.3.11
   D-Fructose 1,6-bisphosphate + H2O => D-Fructose 6-phosphate + Phosphate  (cytosol)
   Genes: WP_043561361.1

14. Phosphofructokinase, EC 2.7.1.11
   ATP + D-Fructose 6-phosphate => ADP + D-Fructose 1,6-bisphosphate + H+  (cytosol)
   Genes: WP_043558154.1 or WP_043559522.1 or WP_043563473.1

15. Glucose-6-phosphate isomerase, EC 5.3.1.9
   D-Glucose 6-phosphate <=> D-Fructose 6-phosphate  (cytosol)
   Genes: WP_043562153.1

16. Glucose-6-phosphate phosphatase, EC 3.1.3.9
   D-Glucose 6-phosphate + H2O => D-Glucose + Phosphate  (cytosol)
   Genes: WP_043562116.1 or WP_084682339.1

17. Hexokinase (D-glucose:ATP), EC 2.7.1.2
   ATP + D-Glucose => ADP + D-Glucose 6-phosphate + H+  (cytosol)
   Genes: WP_043558832.1 or WP_043560235.1 or WP_043564277.1 or WP_043564598.1 or WP_084682695.1

18. 1,4-alpha-glucan branching enzyme (glycogen -> bglycogen), EC 2.4.1.18
   Glycogen => Branching glycogen  (cytosol)
   Genes: WP_043564542.1

19. Glycogen phosphorylase, EC 2.4.1.1
   Branching glycogen + Phosphate => D-Glucose 1-phosphate  (cytosol)
   Genes: WP_043564540.1

20. Glucose-1-phosphate adenylyltransferase, EC 2.7.7.27
   ATP + D-Glucose 1-phosphate + H+ => ADPglucose + Diphosphate  (cytosol)
   Genes: WP_043558198.1

21. Glycogen synthase (ADPGlc), EC 2.4.1.21
   ADPglucose => ADP + Glycogen + H+  (cytosol)
   Genes: WP_043562366.1

22. Glycogen phosphorylase
   Glycogen + Phosphate => D-Glucose 1-phosphate  (cytosol)
   Genes: WP_043564540.1 or WP_043564542.1

23. Glycogen debranching enzyme (bglycogen -> glycogen), EC 2.4.1.18
   Branching glycogen => Glycogen  (cytosol)
   Genes: WP_043561954.1

Subsystem: Glycolysis / Gluconeogenesis